Terpenoid backbone biosynthesis in Spiroplasma diminutum CUAS-1
Subsystem of KBase model GCF_000439455.1, a genome-scale metabolic model of Spiroplasma diminutum CUAS-1. It holds 12 reactions and 5 genes.
The model file names no subsystems; reactions are grouped by the subsystem or pathway that their identifiers have in BiGG, VMH, KEGG or MetaCyc, so a group may be only a fragment of its pathway.

1. dimethyallyl diphosphate:NADP+ oxidoreductase, EC 1.17.1.2
   NADPH + H+ + 1-Hydroxy-2-methyl-2-butenyl 4-diphosphate => H2O + NADP + DMAPP  (cytosol)
   Genes: SDIMI_RS02955
   KEGG R07219

2. Dimethylallyl-diphosphate:isopentenyl-diphosphate, EC 2.5.1.1
   Isopentenyldiphosphate + DMAPP => PPi + H+ + Geranyldiphosphate  (cytosol)
   KEGG R01658

3. Geranyl-diphosphate:isopentenyl-diphosphate geranyltrans-transferase, EC 2.5.1.10
   Isopentenyldiphosphate + Geranyldiphosphate => PPi + H+ + Farnesyldiphosphate  (cytosol)
   KEGG R02003

4. Undecaprenyl diphosphate synthase, EC 2.5.1.31
   8 Isopentenyldiphosphate + Farnesyldiphosphate <=> 8 PPi + 8 H+ + Bactoprenyl diphosphate  (cytosol)
   Genes: SDIMI_RS03065

5. (2E,6E)-farnesyl-diphosphate:isopentenyl-diphosphate farnesyltranstransferase (adding 3 isopentenyl units), EC 2.5.1.83
   3 Isopentenyldiphosphate + Farnesyldiphosphate => 3 PPi + 3 H+ + all-trans-Hexaprenyl diphosphate  (cytosol)
   KEGG R09245

6. 1-Deoxy-D-xylulose-5-phosphate isomeroreductase, EC 1.1.1.267
   NADP + 2-C-methyl-D-erythritol4-phosphate <=> NADPH + H+ + 1-deoxy-D-xylulose5-phosphate  (cytosol)
   Genes: SDIMI_RS03055
   KEGG R05688

7. 1-hydroxy-2-methyl-2-(E)-butenyl 4-diphosphate reductase (dmpp), EC 1.17.1.2
   NADH + H+ + 1-Hydroxy-2-methyl-2-butenyl 4-diphosphate => H2O + NAD + DMAPP  (cytosol)
   Genes: SDIMI_RS02955
   KEGG R08210

8. isopentenyl-diphosphate:NAD+ oxidoreductase, EC 1.17.1.2
   NADH + H+ + 1-Hydroxy-2-methyl-2-butenyl 4-diphosphate => H2O + NAD + Isopentenyldiphosphate  (cytosol)
   Genes: SDIMI_RS02955
   KEGG R08209

9. CTP: 2-C-Methyl-D-erythritol 4-phosphate cytidylyltransferase, EC 2.7.7.60
   CTP + 2-C-methyl-D-erythritol4-phosphate <=> PPi + 4--cytidine5-diphospho-2-C-methyl-D-erythritol  (cytosol)
   Genes: SDIMI_RS00100
   KEGG R05633

10. ATP:4-(Cytidine 5'-diphospho)-2-C-methyl-D-erythritol 2-phosphotransferase, EC 2.7.1.148
   ATP + 4--cytidine5-diphospho-2-C-methyl-D-erythritol <=> ADP + H+ + 2-phospho-4--cytidine5-diphospho-2-C-methyl-D-erythritol  (cytosol)
   Genes: SDIMI_RS04335
   KEGG R05634

11. 2-Phospho-4-(cytidine 5'-diphospho)-2-C-methyl-D-erythritol CMP-lyase (cyclizing), EC 4.6.1.12
   2-phospho-4--cytidine5-diphospho-2-C-methyl-D-erythritol => CMP + 2-C-methyl-D-erythritol2-4-cyclodiphosphate  (cytosol)
   KEGG R05637

12. isopentenyl-diphosphate:NAD(P)+ oxidoreductase, EC 1.17.1.2
   NADPH + H+ + 1-Hydroxy-2-methyl-2-butenyl 4-diphosphate => H2O + NADP + Isopentenyldiphosphate  (cytosol)
   Genes: SDIMI_RS02955
   KEGG R05884